One subsystem of Path2Models BMID000000140806, a genome-scale metabolic model of Xanthomonas oryzae pv. oryzae (strain PXO99A): 2 reactions and 2 genes.
The model assigns no subsystems; reactions are grouped by the KEGG pathway of their KEGG reaction, so a group may be only a fragment of its pathway. Arrows are two-way because the pipeline did not curate directions.

reaction | equation | compartment | EC | gene rule | PMID
1-hydroxymethylnaphthalene:NAD+ oxidoreductase | H(+) + NADH(2-) + 1-naphthaldehyde <=> (1-naphthyl)methanol + NAD(+) | intracellular | 1.1.1.1 | PXO_04416 or PXO_04785 | -
(2-naphthyl)methanol:NAD+ oxidoreductase | H(+) + NADH(2-) + 2-naphthaldehyde <=> (2-naphthyl)methanol + NAD(+) | intracellular | 1.1.1.1, 1.1.1.90 | PXO_04416 or PXO_04785 | -

Genes: PXO_04416, PXO_04785

Subsystem: Naphthalene degradation